One subsystem of CEN.PK113-7D (cdanielmachado/yeast_36_strains), a genome-scale metabolic model of Saccharomyces cerevisiae S288C: 24 reactions and 12 genes.
The model file names no subsystems; reactions are grouped by the subsystem or pathway that their identifiers have in BiGG, VMH, KEGG or MetaCyc, so a group may be only a fragment of its pathway.

1. Myristicoyl CoA desaturase  n C140CoA   n C141CoA, EC 1.14.19.1
   H+ + Nicotinamide adenine dinucleotide phosphate - reduced + O2 + Tetradecanoyl-CoA (n-C14:0CoA) => 2 H2O + Nicotinamide adenine dinucleotide phosphate + Tetradecenoyl-CoA (n-C14:1CoA)  (cytosol)

2. Oleoyl CoA desaturase  n C181CoA   n C182CoA
   H+ + Nicotinamide adenine dinucleotide phosphate - reduced + O2 + Octadecenoyl-CoA (n-C18:1CoA) => 2 H2O + Nicotinamide adenine dinucleotide phosphate + Octadecynoyl CoA n C182CoA  (cytosol)

3. Fatty acid  CoA ligase  octadecynoate
   ATP + Coenzyme A + Octadecadienoate n C182 <=> AMP + Octadecynoyl CoA n C182CoA + Diphosphate  (cytosol)
   Genes: FAA4 or FAA1 or FAA3

4. Fatty acid  CoA ligase  decanoate   peroxisomal, EC 6.2.1.3
   ATP + Coenzyme A + Decanoate (n-C10:0) <=> AMP + Decanoyl-CoA (n-C10:0CoA) + Diphosphate  (peroxisome/glyoxysome)
   Genes: FAA2

5. Fatty acid  CoA ligase  dodecanoate   peroxisomal, EC 6.2.1.3
   ATP + Coenzyme A + Dodecanoate (n-C12:0) <=> AMP + Dodecanoyl-CoA (n-C12:0CoA) + Diphosphate  (peroxisome/glyoxysome)
   Genes: FAA2

6. Fatty acid  CoA ligase  tetradecanoate   peroxisomal
   ATP + Coenzyme A + Tetradecanoate (n-C14:0) <=> AMP + Diphosphate + Tetradecanoyl-CoA (n-C14:0CoA)  (peroxisome/glyoxysome)
   Genes: FAA2

7. Fatty acid  CoA ligase  tetradecenoate   peroxisomal, EC 6.2.1.3
   ATP + Coenzyme A + Tetradecenoate (n-C14:1) <=> AMP + Diphosphate + Tetradecenoyl-CoA (n-C14:1CoA)  (peroxisome/glyoxysome)
   Genes: FAA2

8. Fatty acid  CoA ligase  hexadecanoate   peroxisomal, EC 6.2.1.3
   ATP + Coenzyme A + Hexadecanoate (n-C16:0) <=> AMP + Palmitoyl-CoA (n-C16:0CoA) + Diphosphate  (peroxisome/glyoxysome)
   Genes: FAA2

9. Fatty acid  CoA ligase  hexadecenoate   peroxisomal
   ATP + Coenzyme A + Hexadecenoate (n-C16:1) <=> AMP + Hexadecenoyl-CoA (n-C16:1CoA) + Diphosphate  (peroxisome/glyoxysome)
   Genes: FAA2

10. Fatty acid  CoA ligase  n C240   peroxisomal
   ATP + Coenzyme A + Tetracosanoate n C240 <=> AMP + Diphosphate + Tetracosanoyl CoA n C240CoA  (peroxisome/glyoxysome)
   Genes: FAT1

11. Fatty acid  CoA ligase  n C260   peroxisomal
   ATP + Coenzyme A + Hexacosanoate n C260 <=> AMP + Hexacosanoyl CoA n C260CoA + Diphosphate  (peroxisome/glyoxysome)
   Genes: FAT1

12. Fatty acid  CoA ligase  octanoate   peroxisomal, EC 6.2.1.3
   ATP + Coenzyme A + Octanoate (n-C8:0) <=> AMP + Octanoyl-CoA (n-C8:0CoA) + Diphosphate  (peroxisome/glyoxysome)
   Genes: FAA2

13. Fatty acid synthase  n C141
   Dodecanoate (n-C12:0) + 4 H+ + Malonyl CoA + 3 Nicotinamide adenine dinucleotide phosphate - reduced + O2 => CO2 + Coenzyme A + 3 H2O + 3 Nicotinamide adenine dinucleotide phosphate + Tetradecenoate (n-C14:1)  (cytosol)
   Genes: ELO1

14. Acetyl CoA ACP transacylase, EC 2.3.1.-, 2.3.1.179, 2.3.1.180
   Acyl carrier protein + Acetyl-CoA <=> Acetyl-ACP + Coenzyme A  (mitochondria)
   Genes: ETR1 and HTD2 and ACP1 and CEM1 and MCT1 and OAR1

15. Fatty acyl ACP synthase  n C80ACP   mitochondrial  lumped reaction
   Acetyl-ACP + 9 H+ + 3 Malonyl-[acyl-carrier protein] + 6 Nicotinamide adenine dinucleotide phosphate - reduced => 3 Acyl carrier protein + 3 CO2 + 3 H2O + 6 Nicotinamide adenine dinucleotide phosphate + Octanoyl-ACP (n-C8:0ACP)  (mitochondria)
   Genes: ETR1 and HTD2 and ACP1 and CEM1 and MCT1 and OAR1

16. Fatty acyl ACP synthase  n C100ACP   mitochondrial
   3 H+ + Malonyl-[acyl-carrier protein] + 2 Nicotinamide adenine dinucleotide phosphate - reduced + Octanoyl-ACP (n-C8:0ACP) => Acyl carrier protein + CO2 + Decanoyl-ACP (n-C10:0ACP) + H2O + 2 Nicotinamide adenine dinucleotide phosphate  (mitochondria)
   Genes: ETR1 and HTD2 and ACP1 and CEM1 and MCT1 and OAR1

17. Fatty acyl ACP synthase  n C120ACP   mitochondrial
   Decanoyl-ACP (n-C10:0ACP) + 3 H+ + Malonyl-[acyl-carrier protein] + 2 Nicotinamide adenine dinucleotide phosphate - reduced => Acyl carrier protein + CO2 + Dodecanoyl-ACP (n-C12:0ACP) + H2O + 2 Nicotinamide adenine dinucleotide phosphate  (mitochondria)
   Genes: ETR1 and HTD2 and ACP1 and CEM1 and MCT1 and OAR1

18. Fatty acyl ACP synthase  n C140ACP   mitochondrial
   Dodecanoyl-ACP (n-C12:0ACP) + 3 H+ + Malonyl-[acyl-carrier protein] + 2 Nicotinamide adenine dinucleotide phosphate - reduced => Acyl carrier protein + CO2 + H2O + Myristoyl-ACP (n-C14:0ACP) + 2 Nicotinamide adenine dinucleotide phosphate  (mitochondria)
   Genes: ETR1 and HTD2 and ACP1 and CEM1 and MCT1 and OAR1

19. Fatty acyl ACP synthase  n C160ACP   mitochondrial
   3 H+ + Malonyl-[acyl-carrier protein] + Myristoyl-ACP (n-C14:0ACP) + 2 Nicotinamide adenine dinucleotide phosphate - reduced => Acyl carrier protein + CO2 + H2O + 2 Nicotinamide adenine dinucleotide phosphate + Palmitoyl-ACP (n-C16:0ACP)  (mitochondria)
   Genes: ETR1 and HTD2 and ACP1 and CEM1 and MCT1 and OAR1

20. Fatty acyl ACP synthase  n C180ACP   mitochondrial
   3 H+ + Malonyl-[acyl-carrier protein] + 2 Nicotinamide adenine dinucleotide phosphate - reduced + Palmitoyl-ACP (n-C16:0ACP) => Acyl carrier protein + CO2 + H2O + 2 Nicotinamide adenine dinucleotide phosphate + Octadecanoyl-ACP (n-C18:0ACP)  (mitochondria)
   Genes: ETR1 and HTD2 and ACP1 and CEM1 and MCT1 and OAR1

21. Fatty acyl ACP synthase  n C181ACP   mitochondrial
   4 H+ + Malonyl-[acyl-carrier protein] + 3 Nicotinamide adenine dinucleotide phosphate - reduced + O2 + Palmitoyl-ACP (n-C16:0ACP) => Acyl carrier protein + CO2 + 3 H2O + 3 Nicotinamide adenine dinucleotide phosphate + Cis-octadec-11-enoyl-[acyl-carrier protein] (n-C18:1)  (mitochondria)
   Genes: ETR1 and HTD2 and ACP1 and CEM1 and MCT1 and OAR1

22. Fatty acyl ACP synthase  n C182ACP   mitochondrial
   5 H+ + Malonyl-[acyl-carrier protein] + 4 Nicotinamide adenine dinucleotide phosphate - reduced + 2 O2 + Palmitoyl-ACP (n-C16:0ACP) => Acyl carrier protein + CO2 + 5 H2O + 4 Nicotinamide adenine dinucleotide phosphate + Octadecynoyl ACP n C182ACP  (mitochondria)
   Genes: ETR1 and HTD2 and ACP1 and CEM1 and MCT1 and OAR1

23. Fatty acyl ACP synthase  n C161ACP   mitochondrial
   4 H+ + Malonyl-[acyl-carrier protein] + Myristoyl-ACP (n-C14:0ACP) + 3 Nicotinamide adenine dinucleotide phosphate - reduced + O2 => Acyl carrier protein + CO2 + 3 H2O + Cis-hexadec-9-enoyl-[acyl-carrier protein] (n-C16:1) + 3 Nicotinamide adenine dinucleotide phosphate  (mitochondria)
   Genes: ETR1 and HTD2 and ACP1 and CEM1 and MCT1 and OAR1

24. Fatty acyl ACP synthase  n C141ACP   mitochondrial
   Dodecanoyl-ACP (n-C12:0ACP) + 4 H+ + Malonyl-[acyl-carrier protein] + 3 Nicotinamide adenine dinucleotide phosphate - reduced + O2 => Acyl carrier protein + CO2 + 3 H2O + 3 Nicotinamide adenine dinucleotide phosphate + Cis-tetradec-7-enoyl-[acyl-carrier protein] (n-C14:1)  (mitochondria)
   Genes: ETR1 and HTD2 and ACP1 and CEM1 and MCT1 and OAR1

Subsystem: Fatty acid biosynthesis